Sulfur metabolism in an organism or community that the file does not name
Subsystem of SRR9274664.asm1 (Gibbons-Lab/2021_microbiome_course_data), a genome-scale metabolic model of an organism or community that the file does not name. It holds 3 reactions and 3 genes.
The model file names no subsystems; reactions are grouped by the subsystem or pathway that their identifiers have in BiGG, VMH, KEGG or MetaCyc, so a group may be only a fragment of its pathway.

1. Adenosine 5'-phosphosulfate reductase; (APSR), EC 1.8.4.10
   Adenosine 5'-phosphosulfate + Reduced thioredoxin -> AMP + 2 H+ + Sulfite + Oxidized thioredoxin  (cytosol)
   Genes: k141_21_15 or k141_5_107

2. Metanesulfonate reductase  NADPH2 (MSULR), EC 1.8.2.2
   Methanethiol + 3 H2O + 3 NADP+ <-> 4 H+ + Methanesulfonate + 3 NADPH  (cytosol)

3. Sulfite reductase (menaquinol) periplasmic (SULR2pp)
   2 H+ [periplasm] + 3 Menaquinol 8 [cytosol] + Sulfite [periplasm] -> 3 H2O [periplasm] + Hydrogen sulfide [periplasm] + 3 Menaquinone 8 [cytosol]
   Genes: k141_54_283

Genes: k141_21_15, k141_5_107, k141_54_283